Exchange and demand reactions in an organism or community that the file does not name
Subsystem of SRR9222053.asm1 (Gibbons-Lab/2021_microbiome_course_data), a genome-scale metabolic model of an organism or community that the file does not name. It holds 214 reactions.

Boundary reactions, cytosol, leaves the system: Lipoate (protein bound).

Boundary reactions, extracellular space, both ways: (S)-Propane-1,2-diol; 1,4-alpha-D-glucan; 2 Hydroxymethyl phenol; 2 methylpropanoic acid; 2-Phosphoglycolate; 3 methylbutanoic acid; 4-Aminobutanoate; 4-Amino-5-hydroxymethyl-2-methylpyrimidine; 4-Hydroxy-benzyl alcohol; Trans 4 Hydroxy L proline; 5'-deoxyribose; 5-Methylthio-D-ribose; 3 hydroxyoctanoic acid; 4-aminobenzoate-glutamate; D-Arabitol; L Arabinitol; L Arabinitol; Acetaldehyde; N-Acetyl-D-glucosamine; N-Acetyl-L-glutamate; N-Acetyl-D-mannosamine; R Acetoin; Adenine; 2-Oxoglutarate; Beta-Alanine; Ala L asp L; Ala L glu L; Ala-L-Thr-L; D-Alanine; L-Alanine; Ala-Gln; Ala-His; Ala-Leu; L-alanylglycine; D-Allose; N-Acetyl-D-glucosamine(anhydrous)N-Acetylmuramic acid; L-Arabinose; Arbutin; L-Arginine; L-Asparagine; L-Aspartate; Biotin; Butyrate (n-C4:0); Benzoate; Benzaldehyde; Benzyl alcohol; Calcium; L-Carnosine; Cellobiose; Cys Gly; Choline; N,N'-diacetylchitobiose; Citrate; Chloride; Carboxymycobactin T (R=8 carbon, final carbon is carboxyl group); CO2; Co2+; Copper; L-Cysteine; Diacetylchitobiose; Dextrin; Dihydroxyacetone; 4,5-dihydroxy-2,3-pentanedione; Deoxyribose; Enterochelin; Ethanolamine; Fe2+; Iron (Fe3+); Ferrypyoverdine P putida KT2440 specific; Fe-enterobactin; Folate; Formate; D-Fructose; Beta D-Galactose; D-Galactose; Galactitol; D-Glucosamine; Glycolaldehyde; D-Glucose; Alpha D-glucose; L-Glutamine; L-Glutamate; Gly asn L; Gly asp L; Gly-Cys; Glycine; Gly-Gln; Gly glu L; Gly-Leu; Gly-Met; Gly-Phe; Gly pro L C7H12N2O3; Gly-Tyr; D-Glyceraldehyde; Glycine betaine; Glycerol 3-phosphate; Glycerol; Glycine-glycine-glutamine tripeptide; Reduced glutathione; Guanine; H2O; Hydrogen sulfide; H+; Bicarbonate; L-Histidine; Hydroquinone; Hypoxanthine; Isobutanol; L-Isoleucine; Indole; Myo-Inositol; Iron bound extracellular staphyloferrin A; Iron bound extracellular staphyloferrin B; Potassium; Lactose; L-Leucine; Lipoate; Laminaribiose; L-Lysine; Lysine-glutamine-glycine tripeptide; Alpha Methyl D glucoside; D-Malate; L-Malate; Maltose; Maltoheptaose; Maltohexaose; Maltotriose; Maltotetraose; D-Mannose; 2(alpha-D-Mannosyl)-D-glycerate; Beta Methylglucoside; Melibiose; Methanol; Met L ala L C8H16N2O3S; D-Methionine; L-Methionine; L methionine R oxide; L Methionine S oxide; L-methionine-R-sulfoxide; L-Methionine Sulfoxide; Magnesium; Manganese; D-Mannitol; Molybdate; Methanesulfonate; Ammonium; NMN; Nitrite; Nitrate; O2.

Boundary reactions, extracellular space, both ways: Octadecenoate (n-C18:1); L Ornithine; Ornithine; Phenylacetaldehyde; Phenylethyl alcohol; Phenethylamine; L-Phenylalanine; Protoheme; Phosphate; Propanoyl phosphate; Diphosphate; 1-Propanol; L-Proline; Proline-histidine-glutamine tripeptide; O-Phospho-L-serine; Putrescine; Pyoverdine P putida specific; Quinate; Raffinose; Ribitol; D-Ribose; Riboflavin C17H20N4O6; L-Rhamnose; Sulfur; Salicylate; Salmochelin-S4; Salmochelin-S4-Fe-III; Salicin; D-Sorbitol; D-Serine; L-Serine; Serine-glutamine-glycine tripeptide; Sulfite; Sulfate; Spermidine; Staphyloferrin A; Staphyloferrin B; Succinate; Sucrose; D-Tagatose; L-tartrate; Tetrathionate; Tagatose; Thiamin; L-Threonine; Toluene; Trehalose; L-Tryptophan; Thiosulfate; L-Tyrosine; Undecaprenyl diphosphate; Undecaprenyl phosphate; UMP; Uracil; Urate; Urea; Uridine; L-Valine; Xanthine; Xylotriose; D-Xylose; Xylobiose; Zinc.